One subsystem of Diaphorobacter-nitroreducens (paromita98/RECONSTRUCTION-OF-GENOME-SCALE-METABOLIC-MODEL), a genome-scale metabolic model of Diaphorobacter nitroreducens: 3 reactions and 4 genes.

1. malonyl-CoA carboxy-lyase (acetyl-CoA-forming), EC 4.1.1.9
   H+ + Malonyl-CoA => CO2 + Acetyl-CoA  (cytosol)
   Genes: NZ_CP016278_1_133138_134355

2. Methylmalonyl-CoA carboxy-lyase, EC 4.1.1.9
   Methylmalonyl-CoA => CO2 + Propionyl-CoA  (cytosol)
   Genes: NZ_CP016278_1_133138_134355

3. methylmalonyl-CoA carboxy-lyase, EC 4.1.1.9
   H+ + L-methylmalonyl-CoA => CO2 + Propionyl-CoA  (cytosol)
   Genes: NZ_CP016278_1_1070731_1069202 or NZ_CP016278_1_133138_134355 or NZ_CP016278_1_3333380_3331869 or NZ_CP016278_1_3746194_3747792

Genes: NZ_CP016278_1_133138_134355, NZ_CP016278_1_1070731_1069202, NZ_CP016278_1_3333380_3331869, NZ_CP016278_1_3746194_3747792

Subsystem: curacin A biosynthesis